A KEGG organism pathway
Organism: Moraxella sp. K23 (Prokaryotes > Bacteria > other Gammaproteobacteria > Moraxella)
Derived from the reference map by orthology, which does not show that the pathway is active here.
Only part of this genome's gene assignments is listed here.

## Reactions
UDP-N-acetyl-alpha-D-glucosamine => UDP-N-acetyl-3-(1-carboxyvinyl)-D-glucosamine. Phosphoenolpyruvate + UDP-N-acetyl-alpha-D-glucosamine <=> UDP-N-acetyl-3-(1-carboxyvinyl)-D-glucosamine + Orthophosphate (R00660, EC 2.5.1.7). Catalysed by UDP-N-acetylglucosamine 1-carboxyvinyltransferase: murA (MOXK23_03860).
UDP-N-acetyl-3-(1-carboxyvinyl)-D-glucosamine => UDP-N-acetylmuramate. UDP-N-acetylmuramate + NAD+ <=> UDP-N-acetyl-3-(1-carboxyvinyl)-D-glucosamine + NADH + H+ (R03191, EC 1.3.1.98). Catalysed by UDP-N-acetylmuramate dehydrogenase: murB (MOXK23_08060).
UDP-N-acetylmuramate => UDP-N-acetylmuramoyl-L-alanine. ATP + UDP-N-acetylmuramate + L-Alanine <=> ADP + Orthophosphate + UDP-N-acetylmuramoyl-L-alanine (R03193, EC 6.3.2.8). Catalysed by UDP-N-acetylmuramate--alanine ligase: murC (MOXK23_16570).
UDP-N-acetylmuramoyl-L-alanine => UDP-N-acetylmuramoyl-L-alanyl-D-glutamate. ATP + UDP-N-acetylmuramoyl-L-alanine + D-Glutamate <=> ADP + Orthophosphate + UDP-N-acetylmuramoyl-L-alanyl-D-glutamate (R02783, EC 6.3.2.9). Catalysed by UDP-N-acetylmuramoylalanine--D-glutamate ligase: murD (MOXK23_00280).
UDP-N-acetylmuramoyl-L-alanyl-gamma-D-glutamyl-L-lysine + D-Alanyl-D-alanine => UDPMurNAc(oyl-L-Ala-D-gamma-Glu-L-Lys-D-Ala-D-Ala). ATP + UDP-N-acetylmuramoyl-L-alanyl-gamma-D-glutamyl-L-lysine + D-Alanyl-D-alanine <=> ADP + Orthophosphate + UDPMurNAc(oyl-L-Ala-D-gamma-Glu-L-Lys-D-Ala-D-Ala) (R04573, EC 6.3.2.10). Catalysed by UDP-N-acetylmuramoyl-tripeptide--D-alanyl-D-alanine ligase: MOXK23_18170.
UDPMurNAc(oyl-L-Ala-D-gamma-Glu-L-Lys-D-Ala-D-Ala) + di-trans,poly-cis-Undecaprenyl phosphate => MurAc(oyl-L-Ala-D-gamma-Glu-L-Lys-D-Ala-D-Ala)-diphospho-undecaprenol. UDPMurNAc(oyl-L-Ala-D-gamma-Glu-L-Lys-D-Ala-D-Ala) + di-trans,poly-cis-Undecaprenyl phosphate <=> UMP + MurAc(oyl-L-Ala-D-gamma-Glu-L-Lys-D-Ala-D-Ala)-diphospho-undecaprenol (R05629, EC 2.7.8.13). Catalysed by phospho-N-acetylmuramoyl-pentapeptide-transferase: mraY (MOXK23_18160).
MurAc(oyl-L-Ala-D-gamma-Glu-L-Lys-D-Ala-D-Ala)-diphospho-undecaprenol => Undecaprenyl-diphospho-N-acetylmuramoyl-(N-acetylglucosamine)-L-alanyl-gamma-D-glutamyl-L-lysyl-D-alanyl-D-alanine. MurAc(oyl-L-Ala-D-gamma-Glu-L-Lys-D-Ala-D-Ala)-diphospho-undecaprenol + UDP-N-acetyl-alpha-D-glucosamine <=> Undecaprenyl-diphospho-N-acetylmuramoyl-(N-acetylglucosamine)-L-alanyl-gamma-D-glutamyl-L-lysyl-D-alanyl-D-alanine + UDP (R05662, EC 2.4.1.227). Catalysed by UDP-N-acetylglucosamine--N-acetylmuramyl-(pentapeptide) pyrophosphoryl-undecaprenol N-acetylglucosamine transferase: murG (MOXK23_16580).
UDP-N-acetylmuramoyl-L-alanyl-gamma-D-glutamyl-meso-2,6-diaminopimelate + D-Alanyl-D-alanine => UDP-N-acetylmuramoyl-L-alanyl-D-glutamyl-6-carboxy-L-lysyl-D-alanyl-D-alanine. ATP + UDP-N-acetylmuramoyl-L-alanyl-gamma-D-glutamyl-meso-2,6-diaminopimelate + D-Alanyl-D-alanine <=> ADP + Orthophosphate + UDP-N-acetylmuramoyl-L-alanyl-D-glutamyl-6-carboxy-L-lysyl-D-alanyl-D-alanine (R04617, EC 6.3.2.10). Catalysed by UDP-N-acetylmuramoyl-tripeptide--D-alanyl-D-alanine ligase: MOXK23_18170.
UDP-N-acetylmuramoyl-L-alanyl-D-glutamyl-6-carboxy-L-lysyl-D-alanyl-D-alanine + di-trans,poly-cis-Undecaprenyl phosphate => Undecaprenyl-diphospho-N-acetylmuramoyl-L-alanyl-D-glutamyl-meso-2,6-diaminopimeloyl-D-alanyl-D-alanine. UDP-N-acetylmuramoyl-L-alanyl-D-glutamyl-6-carboxy-L-lysyl-D-alanyl-D-alanine + di-trans,poly-cis-Undecaprenyl phosphate <=> UMP + Undecaprenyl-diphospho-N-acetylmuramoyl-L-alanyl-D-glutamyl-meso-2,6-diaminopimeloyl-D-alanyl-D-alanine (R05630, EC 2.7.8.13). Catalysed by phospho-N-acetylmuramoyl-pentapeptide-transferase: mraY.
Undecaprenyl-diphospho-N-acetylmuramoyl-L-alanyl-D-glutamyl-meso-2,6-diaminopimeloyl-D-alanyl-D-alanine => Undecaprenyl-diphospho-N-acetylmuramoyl-(N-acetylglucosamine)-L-alanyl-D-glutamyl-meso-2,6-diaminopimeloyl-D-alanyl-D-alanine. Undecaprenyl-diphospho-N-acetylmuramoyl-L-alanyl-D-glutamyl-meso-2,6-diaminopimeloyl-D-alanyl-D-alanine + UDP-N-acetyl-alpha-D-glucosamine <=> Undecaprenyl-diphospho-N-acetylmuramoyl-(N-acetylglucosamine)-L-alanyl-D-glutamyl-meso-2,6-diaminopimeloyl-D-alanyl-D-alanine + UDP (R05032, EC 2.4.1.227). Catalysed by UDP-N-acetylglucosamine--N-acetylmuramyl-(pentapeptide) pyrophosphoryl-undecaprenol N-acetylglucosamine transferase: murG.
UDP-N-acetyl-3-(1-carboxyvinyl)-D-glucosamine => UDP-N-acetylmuramate. UDP-N-acetylmuramate + NADP+ <=> UDP-N-acetyl-3-(1-carboxyvinyl)-D-glucosamine + NADPH + H+ (R03192, EC 1.3.1.98). Catalysed by UDP-N-acetylmuramate dehydrogenase: murB.
trans,trans-Farnesyl diphosphate => di-trans,poly-cis-Undecaprenyl diphosphate. trans,trans-Farnesyl diphosphate + 8 Isopentenyl diphosphate <=> di-trans,poly-cis-Undecaprenyl diphosphate + 8 Diphosphate (R06447, EC 2.5.1.31). Catalysed by undecaprenyl diphosphate synthase: uppS (MOXK23_11030).

## Other genes on the map
ftsI (MOXK23_18200): cell division protein FtsI (penicillin-binding protein 3) [K03587; EC 3.4.16.4]
mtgA (MOXK23_16000): peptidoglycan glycosyltransferase [K03814; EC 2.4.99.28]
mrcB (MOXK23_11470): penicillin-binding protein 1B [K05365; EC 2.4.99.28, 3.4.16.4]
ponA (MOXK23_14590): penicillin-binding protein 1A [K05366; EC 2.4.99.28, 3.4.16.4]
mrdA (MOXK23_07890): penicillin-binding protein 2 [K05515; EC 3.4.16.4]
rodA (MOXK23_12000): peptidoglycan glycosyltransferase [K05837; EC 2.4.99.28]
dacC (MOXK23_08520): serine-type D-Ala-D-Ala carboxypeptidase (penicillin-binding protein 5/6) [K07258; EC 3.4.16.4]

Name of this pathway: Peptidoglycan biosynthesis - Moraxella sp. K23
KEGG pathway morx00550
Class: Metabolism > Glycan biosynthesis and metabolism
